One subsystem of filtered-Reactions.tbl (DriesClose/Validation-PaRMMoSaHN), a genome-scale metabolic model of an organism or community that the file does not name: 3 reactions and 1 gene.

1. L-serine ammonia-lyase, EC 4.3.1.17, 4.2.1.13
   L-Serine => Pyruvate + NH3  (cytosol)
   Genes: EGBHEG_21715
   KEGG R00220, R00223; MetaNetX MNXR104339

2. L-Serine hydro-lyase (deaminating), EC 4.3.1.17, 4.2.1.13
   L-Serine <=> H2O + Dehydroalanine  (cytosol)
   Genes: EGBHEG_21715
   KEGG R00590; MetaNetX MNXR104344

3. 2-Aminoacrylate aminohydrolase, EC 4.3.1.17, 4.2.1.13
   H2O + Dehydroalanine => Pyruvate + NH3  (cytosol)
   Genes: EGBHEG_21715
   KEGG R08698; MetaNetX MNXR94778

Subsystem: L-serine degradation